Glutamate metabolism in Micrococcus luteus NCTC 2665
Subsystem of AGORA 1.03 Micrococcus luteus NCTC 2665, a genome-scale metabolic model of Micrococcus luteus NCTC 2665. It holds 11 reactions and 13 genes.

- D-Glutamate <=> L-glutamate(1-) in the cytosol. glutamate racemase (EC 5.1.1.3), encoded by 465515.4.peg.798.
- 4-Aminobutanoate + 2-Oxoglutarate <=> L-glutamate(1-) + Succinic semialdehyde in the cytosol. 4-aminobutyrate transaminase, encoded by g.1629.peg.2269.
- 2-Oxoglutarate + L-alanine <=> L-glutamate(1-) + pyruvate in the cytosol. L-Alanine Transaminase (EC 2.6.1.2), encoded by 465515.4.peg.1572.
- ATP + L-glutamate(1-) + Ammonium => ADP + L-glutamine + H+ + phosphate in the cytosol. Glutamine Synthetase (EC 6.3.1.2), encoded by 465515.4.peg.1282 or 465515.4.peg.1285.
- L-glutamine + H2O => L-glutamate(1-) + Ammonium in the cytosol. glutaminase (EC 1.4.1.13, 1.4.7.1, 3.5.1.2), encoded by 465515.4.peg.2145.
- L-glutamate(1-) + H2O + NAD+ => 2-Oxoglutarate + H+ + NADH + Ammonium in the cytosol. glutamate dehydrogenase (NAD) (EC 1.4.1.2, 1.4.1.3, 1.4.1.4), encoded by 465515.4.peg.66.
- L-glutamate(1-) + H2O + NADP+ <=> 2-Oxoglutarate + H+ + NADPH + Ammonium in the cytosol. glutamate dehydrogenase (NADP) (EC 1.4.1.13, 1.4.1.3, 1.4.1.4), encoded by 465515.4.peg.415 or 465515.4.peg.66.
- 2 L-glutamate(1-) + NADP+ <=> 2-Oxoglutarate + L-glutamine + H+ + NADPH in the cytosol. L-Glutamate:NADP+ oxidoreductase (transaminating), encoded by g.1629.peg.432 and g.1629.peg.297.
- 2-Oxoglutarate + L-glutamine + H+ + NADPH => 2 L-glutamate(1-) + NADP+ in the cytosol. glutamate synthase (NADPH) (EC 1.4.1.13), encoded by 465515.4.peg.1043 or 465515.4.peg.1044.
- 1-Pyrroline-5-carboxylate + 2 H2O + NAD+ => L-glutamate(1-) + H+ + NADH in the cytosol. 1-pyrroline-5-carboxylate dehydrogenase (EC 1.2.1.88, 1.5.1.12), encoded by g.1629.peg.10.
- L-Glutamate 5-semialdehyde + H2O + NAD+ => L-glutamate(1-) + 2 H+ + NADH in the cytosol. 1-pyrroline-5-carboxylate dehydrogenase (EC 1.2.1.88, 1.5.1.12), encoded by g.1629.peg.10.